Cardiolipin Biosynthesis CL(8:0/17:0/i-20:0/25:0) (SMP0302192)

Organism: Mus musculus
Category: Metabolite Pathway / Metabolic

Summary
Cardiolipin (CL) is an important component of the inner mitochondrial membrane where it constitutes about 20% of the total lipid composition. It is essential for the optimal function of numerous enzymes that are involved in mitochondrial energy metabolism (Wikipedia). Cardiolipin biosynthesis occurs mainly in the mitochondria, but there also exists an alternative synthesis route for CDP-diacylglycerol that takes place in the endoplasmic reticulum. This second route may supplement this pathway. All membrane-localized enzymes are coloured dark green in the image. First, dihydroxyacetone phosphate (or glycerone phosphate) from glycolysis is used by the cytosolic enzyme glycerol-3-phosphate dehydrogenase [NAD(+)] to synthesize sn-glycerol 3-phosphate. Second, the mitochondrial outer membrane enzyme glycerol-3-phosphate acyltransferase esterifies an acyl-group to the sn-1 position of sn-glycerol 3-phosphate to form 1-acyl-sn-glycerol 3-phosphate (lysophosphatidic acid or LPA). Third, the enzyme 1-acyl-sn-glycerol-3-phosphate acyltransferase converts LPA into phosphatidic acid (PA or 1,2-diacyl-sn-glycerol 3-phosphate) by esterifying an acyl-group to the sn-2 position of the glycerol backbone. PA is then transferred to the inner mitochondrial membrane to continue cardiolipin synthesis. Fourth, magnesium-dependent phosphatidate cytidylyltransferase catalyzes the conversion of PA into CDP-diacylglycerol. Fifth, CDP-diacylglycerol--glycerol-3-phosphate 3-phosphatidyltransferase synthesizes phosphatidylglycerophosphate (PGP). Sixth, phosphatidylglycerophosphatase and protein-tyrosine phosphatase dephosphorylates PGP to form phosphatidylglycerol (PG). Last, cardiolipin synthase catalyzes the synthesis of cardiolipin by transferring a phosphatidyl group from a second CDP-diacylglycerol to PG. It requires a divalent metal cation cofactor.

References
PMID 3027100, PMID 3755721, PMID 3015943, PMID 1721057, PMID 16682971, PMID 16141072